Biosynthesis of nucleotide sugars - Candidatus Gromoviella agglomerans
KEGG pathway gagg01250
Organism: Candidatus Gromoviella agglomerans (Prokaryotes > Bacteria > Alphaproteobacteria > Gromoviella)
Genes are placed on KEGG's reference pathway by orthology. The organism may not use every step.
Class: Pathway map

## UDP-MurNAc biosynthesis, Fru-6P => UDP-MurNAc (module M00995, complete in this genome)
1) D-Fructose 6-phosphate => D-Glucosamine 6-phosphate. L-Glutamine + D-Fructose 6-phosphate <=> L-Glutamate + D-Glucosamine 6-phosphate (R00768, EC 2.6.1.16). Catalysed by glutamine---fructose-6-phosphate transaminase (isomerizing): Gromo_00161.
2) D-Glucosamine 6-phosphate => alpha-D-Glucosamine 1-phosphate. alpha-D-Glucosamine 1-phosphate <=> D-Glucosamine 6-phosphate (R02060, EC 5.4.2.10). Catalysed by phosphoglucosamine mutase: Gromo_00038.
3) alpha-D-Glucosamine 1-phosphate => N-Acetyl-alpha-D-glucosamine 1-phosphate. Acetyl-CoA + alpha-D-Glucosamine 1-phosphate <=> CoA + N-Acetyl-alpha-D-glucosamine 1-phosphate (R05332, EC 2.3.1.157). Catalysed by bifunctional UDP-N-acetylglucosamine pyrophosphorylase / glucosamine-1-phosphate N-acetyltransferase: Gromo_00162.
4) N-Acetyl-alpha-D-glucosamine 1-phosphate => UDP-N-acetyl-alpha-D-glucosamine. UTP + N-Acetyl-alpha-D-glucosamine 1-phosphate <=> Diphosphate + UDP-N-acetyl-alpha-D-glucosamine (R00416, EC 2.7.7.23). Catalysed by bifunctional UDP-N-acetylglucosamine pyrophosphorylase / glucosamine-1-phosphate N-acetyltransferase: Gromo_00162.
5) UDP-N-acetyl-alpha-D-glucosamine => UDP-N-acetyl-3-(1-carboxyvinyl)-D-glucosamine. Phosphoenolpyruvate + UDP-N-acetyl-alpha-D-glucosamine <=> UDP-N-acetyl-3-(1-carboxyvinyl)-D-glucosamine + Orthophosphate (R00660, EC 2.5.1.7). Catalysed by UDP-N-acetylglucosamine 1-carboxyvinyltransferase: Gromo_00173.
6) UDP-N-acetyl-3-(1-carboxyvinyl)-D-glucosamine => UDP-N-acetylmuramate. UDP-N-acetylmuramate + NAD+ <=> UDP-N-acetyl-3-(1-carboxyvinyl)-D-glucosamine + NADH + H+ (R03191, EC 1.3.1.98). Catalysed by UDP-N-acetylmuramate dehydrogenase: Gromo_00384. Alternatively: UDP-N-acetylmuramate + NADP+ <=> UDP-N-acetyl-3-(1-carboxyvinyl)-D-glucosamine + NADPH + H+ (R03192, EC 1.3.1.98). Catalysed by UDP-N-acetylmuramate dehydrogenase: Gromo_00384.

## Further reactions
CDP-3,6-dideoxy-D-glucose <=> CDP-3,6-dideoxy-D-mannose (R04266, EC 5.1.3.10). Catalysed by CDP-paratose 2-epimerase: Gromo_00455.

## Modules complete in this genome
UDP-GlcNAc biosynthesis, prokaryotes, Fru-6P => UDP-GlcNAc (M00909)
UDP-MurNAc biosynthesis, Fru-6P => UDP-MurNAc (M00995)
